Pathway: Penicillin and cephalosporin biosynthesis - Acidovorax carolinensis P4
KEGG pathway acip00311
Organism: Acidovorax carolinensis P4 (Prokaryotes > Bacteria > Betaproteobacteria > Acidovorax)
Projected from a reference pathway through KEGG orthologs, so not all of it need apply to this organism.
Only part of this genome's gene assignments is listed here.
Class: Metabolism > Biosynthesis of other secondary metabolites

Penicillins (Penams) and cephalosporins (cephems) are beta-lactam antibiotics containing 6-aminopenicillanate (6-APA) and 7-aminocephalosporanate (7-ACA) nuclei, respectively. 6-APA and 7-ACA are key intermediates for a variety of semisynthetic penicillin and cephalosporin derivatives. Penicillins are produced only by fungi, while cephalosporins (including cephamycins) are produced by fungi and bacteria. Both antibiotics are synthesized from L-2-aminoadipate, L-cysteine and L-valine through a common pathway. It starts with the condensation of these three amino acids by the non-ribosomal peptide synthetase to form the tripeptide delta-(L-2-aminoadipyl)-L-cysteinyl-D-valine (ACV). The linear ACV tripeptide is then converted to bicyclic isopenicillin N by isopenicillin N synthase, in which the beta-lactam ring is formed. Isopenicillin N is the branch point of penicillin and cephalosporin pathways.

## Reactions
- Penicillin => Penicilloic acid. Penicillin + H2O <=> Penicilloic acid (R06363, EC 3.5.2.6). Catalysed by beta-lactamase class A: CBP36_10730.
